A KEGG organism pathway
Organism: Achromobacter seleniivolatilans (Prokaryotes > Bacteria > Betaproteobacteria > Achromobacter) (part 2 of 9)
Genes are placed on KEGG's reference pathway by orthology. The organism may not use every step.

Reaction sequence 5:
Step 8: (R)-3-Hydroxy-3-methyl-2-oxopentanoate => (R)-2,3-Dihydroxy-3-methylpentanoate. (R)-2,3-Dihydroxy-3-methylpentanoate + NADP+ <=> (R)-3-Hydroxy-3-methyl-2-oxopentanoate + NADPH + H+ (R05068, EC 1.1.1.86). Catalysed by ketol-acid reductoisomerase: ilvC.
Step 9: (R)-2,3-Dihydroxy-3-methylpentanoate <=> (S)-3-Methyl-2-oxopentanoic acid. (R)-2,3-Dihydroxy-3-methylpentanoate <=> (S)-3-Methyl-2-oxopentanoic acid + H2O (R05070, EC 4.2.1.9). Catalysed by dihydroxy-acid dehydratase: ilvD.
Step 10: (S)-3-Methyl-2-oxopentanoic acid <=> L-Isoleucine. L-Isoleucine + 2-Oxoglutarate <=> (S)-3-Methyl-2-oxopentanoic acid + L-Glutamate (R02199, EC 2.6.1.42). Catalysed by branched-chain amino acid aminotransferase: RAS12_15500, RAS12_17040.

Reaction sequence 6:
Step 1: L-Glutamate <=> L-Glutamyl-tRNA(Glu). tRNA(Glu) + L-Glutamate + ATP <=> L-Glutamyl-tRNA(Glu) + Diphosphate + AMP (R05578, EC 6.1.1.17). Catalysed by glutamyl-tRNA synthetase: gltX (RAS12_18845).
Step 2: L-Glutamyl-tRNA(Glu) <=> (S)-4-Amino-5-oxopentanoate. L-Glutamyl-tRNA(Glu) + NADPH + H+ <=> (S)-4-Amino-5-oxopentanoate + tRNA(Glu) + NADP+ (R04109, EC 1.2.1.70). Catalysed by glutamyl-tRNA reductase: hemA (RAS12_24875).
Step 3: (S)-4-Amino-5-oxopentanoate <=> 5-Aminolevulinate. 5-Aminolevulinate <=> (S)-4-Amino-5-oxopentanoate (R02272, EC 5.4.3.8). Catalysed by glutamate-1-semialdehyde 2,1-aminomutase: hemL (RAS12_19080).
Step 4: 5-Aminolevulinate <=> Porphobilinogen. 2 5-Aminolevulinate <=> Porphobilinogen + 2 H2O (R00036, EC 4.2.1.24). Catalysed by porphobilinogen synthase: hemB (RAS12_22305).
Step 5: Porphobilinogen <=> Hydroxymethylbilane. 4 Porphobilinogen + H2O <=> Hydroxymethylbilane + 4 Ammonia (R00084, EC 2.5.1.61). Catalysed by hydroxymethylbilane synthase: hemC (RAS12_13825).
Step 6: Hydroxymethylbilane <=> Uroporphyrinogen III. Hydroxymethylbilane <=> Uroporphyrinogen III + H2O (R03165, EC 4.2.1.75). Catalysed by uroporphyrinogen-III synthase: RAS12_13820.
Step 7: Uroporphyrinogen III <=> Coproporphyrinogen III. Uroporphyrinogen III <=> Coproporphyrinogen III + 4 CO2 (R03197, EC 4.1.1.37). Catalysed by uroporphyrinogen decarboxylase: hemE (RAS12_19880).
Step 8: Coproporphyrinogen III <=> Protoporphyrinogen IX. Coproporphyrinogen III + Oxygen <=> Protoporphyrinogen IX + 2 CO2 + 2 H2O (R03220, EC 1.3.3.3). Catalysed by coproporphyrinogen III oxidase: hemF (RAS12_12670). Alternatively: Coproporphyrinogen III + 2 S-Adenosyl-L-methionine <=> Protoporphyrinogen IX + 2 CO2 + 2 L-Methionine + 2 5'-Deoxyadenosine (R06895, EC 1.3.98.3). Catalysed by oxygen-independent coproporphyrinogen III oxidase: hemN (RAS12_11525).
Step 9: Protoporphyrinogen IX <=> Protoporphyrin. Protoporphyrinogen IX + 3 Acceptor <=> Protoporphyrin + 3 Reduced acceptor (R12605, EC 1.3.99.-). Catalysed by protoporphyrinogen IX oxidase: RAS12_02065, RAS12_15010.
Step 10: Protoporphyrin <=> Heme. Protoporphyrin + Fe2+ <=> Heme + 2 H+ (R00310, EC 4.98.1.1). Catalysed by protoporphyrin/coproporphyrin ferrochelatase: hemH (RAS12_16700).

Reaction sequence 7:
Step 1: 5-Phospho-alpha-D-ribose 1-diphosphate <=> 1-(5-Phospho-D-ribosyl)-ATP. 1-(5-Phospho-D-ribosyl)-ATP + Diphosphate <=> ATP + 5-Phospho-alpha-D-ribose 1-diphosphate (R01071, EC 2.4.2.17). Catalysed by ATP phosphoribosyltransferase: hisG (RAS12_20785); ATP phosphoribosyltransferase regulatory subunit: RAS12_12285.
Step 2: 1-(5-Phospho-D-ribosyl)-ATP <=> Phosphoribosyl-AMP. 1-(5-Phospho-D-ribosyl)-ATP + H2O <=> Phosphoribosyl-AMP + Diphosphate (R04035, EC 3.6.1.31). Catalysed by phosphoribosyl-ATP pyrophosphohydrolase: RAS12_20825.
Step 3: Phosphoribosyl-AMP <=> 5-(5-Phospho-D-ribosylaminoformimino)-1-(5-phosphoribosyl)-imidazole-4-carboxamide. Phosphoribosyl-AMP + H2O <=> 5-(5-Phospho-D-ribosylaminoformimino)-1-(5-phosphoribosyl)-imidazole-4-carboxamide (R04037, EC 3.5.4.19). Catalysed by phosphoribosyl-AMP cyclohydrolase: hisI (RAS12_20820).
Step 4: 5-(5-Phospho-D-ribosylaminoformimino)-1-(5-phosphoribosyl)-imidazole-4-carboxamide <=> N-(5'-Phospho-D-1'-ribulosylformimino)-5-amino-1-(5''-phospho-D-ribosyl)-4-imidazolecarboxamide (R04640, EC 5.3.1.16). Catalysed by phosphoribosylformimino-5-aminoimidazole carboxamide ribotide isomerase: hisA (RAS12_20810).
Step 5: N-(5'-Phospho-D-1'-ribulosylformimino)-5-amino-1-(5''-phospho-D-ribosyl)-4-imidazolecarboxamide <=> D-erythro-1-(Imidazol-4-yl)glycerol 3-phosphate. N-(5'-Phospho-D-1'-ribulosylformimino)-5-amino-1-(5''-phospho-D-ribosyl)-4-imidazolecarboxamide + L-Glutamine <=> D-erythro-1-(Imidazol-4-yl)glycerol 3-phosphate + 1-(5'-Phosphoribosyl)-5-amino-4-imidazolecarboxamide + L-Glutamate (R04558, EC 4.3.2.10). Catalysed by imidazole glycerol-phosphate synthase subunit HisF: hisF (RAS12_20815); imidazole glycerol-phosphate synthase subunit HisH: hisH (RAS12_20805).
Step 6: D-erythro-1-(Imidazol-4-yl)glycerol 3-phosphate <=> 3-(Imidazol-4-yl)-2-oxopropyl phosphate. D-erythro-1-(Imidazol-4-yl)glycerol 3-phosphate <=> 3-(Imidazol-4-yl)-2-oxopropyl phosphate + H2O (R03457, EC 4.2.1.19). Catalysed by imidazoleglycerol-phosphate dehydratase: hisB (RAS12_20800).
Step 7: 3-(Imidazol-4-yl)-2-oxopropyl phosphate <=> L-Histidinol phosphate. L-Histidinol phosphate + 2-Oxoglutarate <=> 3-(Imidazol-4-yl)-2-oxopropyl phosphate + L-Glutamate (R03243, EC 2.6.1.9). Catalysed by histidinol-phosphate aminotransferase: hisC (RAS12_12310), hisC (RAS12_14555), hisC (RAS12_20795).
Step 8: L-Histidinol phosphate <=> L-Histidinol. L-Histidinol phosphate + H2O <=> L-Histidinol + Orthophosphate (R03013, EC 3.1.3.15). Catalysed by histidinol-phosphatase: hisN (RAS12_21940).
Step 9: L-Histidinol <=> L-Histidinal. L-Histidinol + NAD+ <=> L-Histidinal + NADH + H+ (R03012, EC 1.1.1.23). Catalysed by histidinol dehydrogenase: hisD (RAS12_20790).
Step 10: L-Histidinal <=> L-Histidine. L-Histidinal + H2O + NAD+ <=> L-Histidine + NADH + H+ (R01163, EC 1.1.1.23). Catalysed by histidinol dehydrogenase: hisD.

Reaction sequence 8:
Step 1: L-Aspartate <=> 4-Phospho-L-aspartate. ATP + L-Aspartate <=> ADP + 4-Phospho-L-aspartate (R00480, EC 2.7.2.4). Catalysed by aspartate kinase: RAS12_00990.
Step 2: 4-Phospho-L-aspartate <=> L-Aspartate 4-semialdehyde. L-Aspartate 4-semialdehyde + Orthophosphate + NADP+ <=> 4-Phospho-L-aspartate + NADPH + H+ (R02291, EC 1.2.1.11). Catalysed by aspartate-semialdehyde dehydrogenase: asd (RAS12_11630).
Step 3: L-Aspartate 4-semialdehyde <=> (2S,4S)-4-Hydroxy-2,3,4,5-tetrahydrodipicolinate. L-Aspartate 4-semialdehyde + Pyruvate <=> (2S,4S)-4-Hydroxy-2,3,4,5-tetrahydrodipicolinate + H2O (R10147, EC 4.3.3.7). Catalysed by 4-hydroxy-tetrahydrodipicolinate synthase: RAS12_00360, dapA (RAS12_00780), RAS12_16420, RAS12_16605, dapA (RAS12_22450), dapA (RAS12_25305).
Step 4: (2S,4S)-4-Hydroxy-2,3,4,5-tetrahydrodipicolinate <=> 2,3,4,5-Tetrahydrodipicolinate. 2,3,4,5-Tetrahydrodipicolinate + NAD+ + H2O <=> (2S,4S)-4-Hydroxy-2,3,4,5-tetrahydrodipicolinate + NADH + H+ (R04198, EC 1.17.1.8). Catalysed by 4-hydroxy-tetrahydrodipicolinate reductase: dapB (RAS12_16730). Alternatively: 2,3,4,5-Tetrahydrodipicolinate + NADP+ + H2O <=> (2S,4S)-4-Hydroxy-2,3,4,5-tetrahydrodipicolinate + NADPH + H+ (R04199, EC 1.17.1.8). Catalysed by 4-hydroxy-tetrahydrodipicolinate reductase: dapB.
Step 5: 2,3,4,5-Tetrahydrodipicolinate <=> N-Succinyl-2-L-amino-6-oxoheptanedioate. Succinyl-CoA + 2,3,4,5-Tetrahydrodipicolinate + H2O <=> CoA + N-Succinyl-2-L-amino-6-oxoheptanedioate (R04365, EC 2.3.1.117). Catalysed by 2,3,4,5-tetrahydropyridine-2,6-dicarboxylate N-succinyltransferase: dapD (RAS12_03080), dapD (RAS12_19855).
Step 6: N-Succinyl-2-L-amino-6-oxoheptanedioate <=> N-Succinyl-LL-2,6-diaminoheptanedioate. N-Succinyl-LL-2,6-diaminoheptanedioate + 2-Oxoglutarate <=> N-Succinyl-2-L-amino-6-oxoheptanedioate + L-Glutamate (R04475, EC 2.6.1.17). Catalysed by acetylornithine/N-succinyldiaminopimelate aminotransferase: RAS12_13000, RAS12_21350; N-succinyldiaminopimelate aminotransferase: dapC (RAS12_03085).
Step 7: N-Succinyl-LL-2,6-diaminoheptanedioate <=> LL-2,6-Diaminoheptanedioate. N-Succinyl-LL-2,6-diaminoheptanedioate + H2O <=> Succinate + LL-2,6-Diaminoheptanedioate (R02734, EC 3.5.1.18). Catalysed by succinyl-diaminopimelate desuccinylase: dapE (RAS12_03075), RAS12_14905.
Step 8: LL-2,6-Diaminoheptanedioate <=> meso-2,6-Diaminoheptanedioate (R02735, EC 5.1.1.7). Catalysed by diaminopimelate epimerase: dapF (RAS12_22780).
Step 9: meso-2,6-Diaminoheptanedioate <=> L-Lysine. meso-2,6-Diaminoheptanedioate <=> L-Lysine + CO2 (R00451, EC 4.1.1.20). Catalysed by diaminopimelate decarboxylase: lysA (RAS12_02675), lysA (RAS12_22330).

Reaction sequence 9:
Step 1: Malonyl-[acyl-carrier protein] <=> Malonyl-[acp] methyl ester. S-Adenosyl-L-methionine + Malonyl-[acyl-carrier protein] <=> S-Adenosyl-L-homocysteine + Malonyl-[acp] methyl ester (R09543, EC 2.1.1.197). Catalysed by malonyl-CoA O-methyltransferase: RAS12_23535.
Step 2: Malonyl-[acp] methyl ester <=> 3-Ketoglutaryl-[acp] methyl ester. Malonyl-[acp] methyl ester + Malonyl-[acyl-carrier protein] <=> 3-Ketoglutaryl-[acp] methyl ester + CO2 + Acyl-carrier protein (R10115, EC 2.3.1.179, 2.3.1.41). Catalysed by 3-oxoacyl-[acyl-carrier-protein] synthase I: RAS12_11115; 3-oxoacyl-[acyl-carrier-protein] synthase II: RAS12_11130, fabF.
Step 3: 3-Ketoglutaryl-[acp] methyl ester <=> 3-Hydroxyglutaryl-[acp] methyl ester. 3-Ketoglutaryl-[acp] methyl ester + NADPH + H+ <=> 3-Hydroxyglutaryl-[acp] methyl ester + NADP+ (R10116, EC 1.1.1.100). Catalysed by 3-oxoacyl-[acyl-carrier protein] reductase: RAS12_00355, RAS12_02565, RAS12_10235, RAS12_10465, fabG, RAS12_17810, RAS12_18005, RAS12_24725, RAS12_24825, RAS12_25025, RAS12_25140, RAS12_25990, RAS12_27865, RAS12_29675, RAS12_30065.
Step 4: 3-Hydroxyglutaryl-[acp] methyl ester <=> Enoylglutaryl-[acp] methyl ester. 3-Hydroxyglutaryl-[acp] methyl ester <=> Enoylglutaryl-[acp] methyl ester + H2O (R10117, EC 4.2.1.59). Catalysed by 3-hydroxyacyl-[acyl-carrier-protein] dehydratase: fabZ.
Step 5: Enoylglutaryl-[acp] methyl ester <=> Glutaryl-[acp] methyl ester. Enoylglutaryl-[acp] methyl ester + NADPH + H+ <=> Glutaryl-[acp] methyl ester + NADP+ (R10118, EC 1.3.1.10). Catalysed by enoyl-[acyl-carrier protein] reductase I: fabI.
Step 6: Glutaryl-[acp] methyl ester <=> 3-Ketopimeloyl-[acp] methyl ester. Glutaryl-[acp] methyl ester + Malonyl-[acyl-carrier protein] <=> 3-Ketopimeloyl-[acp] methyl ester + CO2 + Acyl-carrier protein (R10119, EC 2.3.1.179, 2.3.1.41). Catalysed by 3-oxoacyl-[acyl-carrier-protein] synthase I: RAS12_11115; 3-oxoacyl-[acyl-carrier-protein] synthase II: RAS12_11130, fabF.
Step 7: 3-Ketopimeloyl-[acp] methyl ester <=> 3-Hydroxypimeloyl-[acp] methyl ester. 3-Ketopimeloyl-[acp] methyl ester + NADPH + H+ <=> 3-Hydroxypimeloyl-[acp] methyl ester + NADP+ (R10120, EC 1.1.1.100). Catalysed by 3-oxoacyl-[acyl-carrier protein] reductase: RAS12_00355, RAS12_02565, RAS12_10235, RAS12_10465, fabG, RAS12_17810, RAS12_18005, RAS12_24725, RAS12_24825, RAS12_25025, RAS12_25140, RAS12_25990, RAS12_27865, RAS12_29675, RAS12_30065.
Step 8: 3-Hydroxypimeloyl-[acp] methyl ester <=> Enoylpimeloyl-[acp] methyl ester. 3-Hydroxypimeloyl-[acp] methyl ester <=> Enoylpimeloyl-[acp] methyl ester + H2O (R10121, EC 4.2.1.59). Catalysed by 3-hydroxyacyl-[acyl-carrier-protein] dehydratase: fabZ.
Step 9: Enoylpimeloyl-[acp] methyl ester <=> Pimeloyl-[acyl-carrier protein] methyl ester. Enoylpimeloyl-[acp] methyl ester + NADPH + H+ <=> Pimeloyl-[acyl-carrier protein] methyl ester + NADP+ (R10122, EC 1.3.1.10). Catalysed by enoyl-[acyl-carrier protein] reductase I: fabI.
Step 10: Pimeloyl-[acyl-carrier protein] methyl ester <=> Pimeloyl-[acyl-carrier protein]. Pimeloyl-[acyl-carrier protein] methyl ester + H2O <=> Pimeloyl-[acyl-carrier protein] + Methanol (R09725, EC 3.1.1.85). Catalysed by pimeloyl-[acyl-carrier protein] methyl ester esterase: RAS12_01865.

Reaction sequence 10:
Step 1: L-Leucine <=> 4-Methyl-2-oxopentanoate. L-Leucine + 2-Oxoglutarate <=> 4-Methyl-2-oxopentanoate + L-Glutamate (R01090, EC 2.6.1.42). Catalysed by branched-chain amino acid aminotransferase: RAS12_15500, RAS12_17040.
Step 2: 4-Methyl-2-oxopentanoate + Enzyme N6-(lipoyl)lysine => [Dihydrolipoyllysine-residue (2-methylpropanoyl)transferase] S-(3-methylbutanoyl)dihydrolipoyllysine. 4-Methyl-2-oxopentanoate + Thiamin diphosphate <=> 3-Methyl-1-hydroxybutyl-ThPP + CO2 (R07601, EC 1.2.4.4). Catalysed by 2-oxoisovalerate dehydrogenase E1 component subunit alpha: RAS12_10125; 2-oxoisovalerate dehydrogenase E1 component subunit beta: RAS12_10120; 2-oxoisovalerate dehydrogenase E1 component: RAS12_24720, RAS12_25100. Then: 3-Methyl-1-hydroxybutyl-ThPP + Enzyme N6-(lipoyl)lysine <=> [Dihydrolipoyllysine-residue (2-methylpropanoyl)transferase] S-(3-methylbutanoyl)dihydrolipoyllysine + Thiamin diphosphate (R07602, EC 1.2.4.4). Catalysed by 2-oxoisovalerate dehydrogenase E1 component subunit alpha: RAS12_10125; 2-oxoisovalerate dehydrogenase E1 component subunit beta: RAS12_10120; 2-oxoisovalerate dehydrogenase E1 component: RAS12_24720, RAS12_25100.
Step 3: [Dihydrolipoyllysine-residue (2-methylpropanoyl)transferase] S-(3-methylbutanoyl)dihydrolipoyllysine <=> 3-Methylbutanoyl-CoA + Enzyme N6-(dihydrolipoyl)lysine. 3-Methylbutanoyl-CoA + Enzyme N6-(dihydrolipoyl)lysine <=> CoA + [Dihydrolipoyllysine-residue (2-methylpropanoyl)transferase] S-(3-methylbutanoyl)dihydrolipoyllysine (R04097, EC 2.3.1.168). Catalysed by 2-oxoisovalerate dehydrogenase E2 component (dihydrolipoyl transacylase): RAS12_10115.
Step 4: Enzyme N6-(dihydrolipoyl)lysine <=> Enzyme N6-(lipoyl)lysine. Reaction R07618 (RAS12_05780, lpdA), as in step 6 of reaction sequence 3.
Step 5: From the product of step 3: 3-Methylbutanoyl-CoA <=> 3-Methylcrotonyl-CoA. 3-Methylbutanoyl-CoA + FAD <=> 3-Methylcrotonyl-CoA + FADH2 (R04095, EC 1.3.8.4, 1.3.8.7). Catalysed by acyl-CoA dehydrogenase: RAS12_06055, RAS12_09485, RAS12_19145; isovaleryl-CoA dehydrogenase: RAS12_21185.
Step 6: 3-Methylcrotonyl-CoA <=> 3-Methylglutaconyl-CoA. ATP + 3-Methylcrotonyl-CoA + HCO3- <=> ADP + Orthophosphate + 3-Methylglutaconyl-CoA (R04138, EC 6.4.1.4). Catalysed by 3-methylcrotonyl-CoA carboxylase alpha subunit: RAS12_21205; 3-methylcrotonyl-CoA carboxylase beta subunit: RAS12_21200.
Step 7: 3-Methylglutaconyl-CoA <=> (S)-3-Hydroxy-3-methylglutaryl-CoA. (S)-3-Hydroxy-3-methylglutaryl-CoA <=> 3-Methylglutaconyl-CoA + H2O (R02085, EC 4.2.1.18). Catalysed by methylglutaconyl-CoA hydratase: RAS12_10800.
Step 8: (S)-3-Hydroxy-3-methylglutaryl-CoA <=> Acetoacetate. (S)-3-Hydroxy-3-methylglutaryl-CoA <=> Acetyl-CoA + Acetoacetate (R01360, EC 4.1.3.4). Catalysed by hydroxymethylglutaryl-CoA lyase: RAS12_16265, RAS12_23440, RAS12_24785, RAS12_29245.

Reaction sequence 11:
Step 1: Oxaloacetate <=> Phosphoenolpyruvate. GTP + Oxaloacetate <=> GDP + Phosphoenolpyruvate + CO2 (R00431, EC 4.1.1.32). Catalysed by phosphoenolpyruvate carboxykinase (GTP): RAS12_10780. Alternatively: ITP + Oxaloacetate <=> IDP + Phosphoenolpyruvate + CO2 (R00726, EC 4.1.1.32). Catalysed by phosphoenolpyruvate carboxykinase (GTP): RAS12_10780.
Step 2: Phosphoenolpyruvate <=> 2-Phospho-D-glycerate. 2-Phospho-D-glycerate <=> Phosphoenolpyruvate + H2O (R00658, EC 4.2.1.11). Catalysed by enolase 1/2/3: eno (RAS12_04730), eno (RAS12_15065).
Step 3: 2-Phospho-D-glycerate <=> 3-Phospho-D-glycerate (R01518, EC 5.4.2.11). Catalysed by 2,3-bisphosphoglycerate-dependent phosphoglycerate mutase: gpmA (RAS12_23575); 2,3-bisphosphoglycerate-dependent phosphoglycerate mutase: RAS12_29405.
Step 4: 3-Phospho-D-glycerate <=> 3-Phospho-D-glyceroyl phosphate. ATP + 3-Phospho-D-glycerate <=> ADP + 3-Phospho-D-glyceroyl phosphate (R01512, EC 2.7.2.3). Catalysed by phosphoglycerate kinase: RAS12_28785.
Step 5: 3-Phospho-D-glyceroyl phosphate <=> D-Glyceraldehyde 3-phosphate. D-Glyceraldehyde 3-phosphate + Orthophosphate + NAD+ <=> 3-Phospho-D-glyceroyl phosphate + NADH + H+ (R01061, EC 1.2.1.12). Catalysed by glyceraldehyde 3-phosphate dehydrogenase (phosphorylating): gap (RAS12_28780).
Step 6: D-Glyceraldehyde 3-phosphate <=> Glycerone phosphate (R01015, EC 5.3.1.1). Catalysed by triosephosphate isomerase (TIM): tpiA (RAS12_16210).
Step 7: Glycerone phosphate + D-Glyceraldehyde 3-phosphate <=> D-Fructose 1,6-bisphosphate. D-Fructose 1,6-bisphosphate <=> Glycerone phosphate + D-Glyceraldehyde 3-phosphate (R01068, EC 4.1.2.13). Catalysed by fructose-bisphosphate aldolase, class II: fba (RAS12_29045).
Step 8: D-Fructose 1,6-bisphosphate <=> D-Fructose 6-phosphate. D-Fructose 1,6-bisphosphate + H2O <=> D-Fructose 6-phosphate + Orthophosphate (R00762, EC 3.1.3.11). Catalysed by fructose-1,6-bisphosphatase I: RAS12_13710.

Reaction sequence 12:
Step 1: Chorismate <=> 4-Hydroxybenzoate. 4-Hydroxybenzoate + Pyruvate <=> Chorismate (R01302, EC 4.1.3.40). Catalysed by chorismate lyase: RAS12_09870.
Step 2: 4-Hydroxybenzoate + all-trans-Polyprenyl diphosphate <=> 4-Hydroxy-3-polyprenylbenzoate. all-trans-Polyprenyl diphosphate + 4-Hydroxybenzoate <=> 4-Hydroxy-3-polyprenylbenzoate + Diphosphate (R05000, EC 2.5.1.39). Catalysed by 4-hydroxybenzoate polyprenyltransferase: ubiA (RAS12_22435).
Step 3: 4-Hydroxy-3-polyprenylbenzoate <=> 2-Polyprenylphenol. 2-Polyprenylphenol + CO2 <=> 4-Hydroxy-3-polyprenylbenzoate (R04985, EC 4.1.1.98). Catalysed by 4-hydroxy-3-polyprenylbenzoate decarboxylase: ubiD (RAS12_28730); flavin prenyltransferase: RAS12_24895.
Step 4: 2-Polyprenylphenol <=> 2-Polyprenyl-6-hydroxyphenol. 2-Polyprenylphenol + NADPH + H+ + Oxygen <=> 2-Polyprenyl-6-hydroxyphenol + NADP+ + H2O (R08768, EC 1.14.13.240). Catalysed by 2-polyprenylphenol 6-hydroxylase: RAS12_23825.
Step 5: 2-Polyprenyl-6-hydroxyphenol <=> 2-Polyprenyl-6-methoxyphenol. 2-Polyprenyl-6-hydroxyphenol + S-Adenosyl-L-methionine <=> 2-Polyprenyl-6-methoxyphenol + S-Adenosyl-L-homocysteine (R08769, EC 2.1.1.222). Catalysed by 2-polyprenyl-6-hydroxyphenyl methylase / 3-demethylubiquinone-9 3-methyltransferase: ubiG (RAS12_14580).
Step 6: 2-Polyprenyl-6-methoxyphenol <=> 2-Methoxy-6-all-trans-polyprenyl-1,4-benzoquinol. 2-Polyprenyl-6-methoxyphenol + Oxygen <=> 2-Methoxy-6-all-trans-polyprenyl-1,4-benzoquinol + H2O (R12658, EC 1.14.13.-). Catalysed by 2-octaprenyl-6-methoxyphenol hydroxylase: RAS12_17105.
Step 7: 2-Methoxy-6-all-trans-polyprenyl-1,4-benzoquinol <=> 5-Methoxy-2-methyl-3-(all-trans-polyprenyl)benzene-1,4-diol. S-Adenosyl-L-methionine + 2-Methoxy-6-all-trans-polyprenyl-1,4-benzoquinol <=> S-Adenosyl-L-homocysteine + 5-Methoxy-2-methyl-3-(all-trans-polyprenyl)benzene-1,4-diol (R09737, EC 2.1.1.201). Catalysed by demethylmenaquinone methyltransferase / 2-methoxy-6-polyprenyl-1,4-benzoquinol methylase: ubiE (RAS12_19515).
Step 8: 5-Methoxy-2-methyl-3-(all-trans-polyprenyl)benzene-1,4-diol <=> 3-Demethylubiquinol. 5-Methoxy-2-methyl-3-(all-trans-polyprenyl)benzene-1,4-diol + Reduced acceptor + Oxygen <=> 3-Demethylubiquinol + Acceptor + H2O (R12067, EC 1.14.99.60). Catalysed by 3-demethoxyubiquinol 3-hydroxylase: coq7 (RAS12_26370).
Step 9: 3-Demethylubiquinol <=> Ubiquinol. S-Adenosyl-L-methionine + 3-Demethylubiquinol <=> S-Adenosyl-L-homocysteine + Ubiquinol (R12657, EC 2.1.1.64). Catalysed by 2-polyprenyl-6-hydroxyphenyl methylase / 3-demethylubiquinone-9 3-methyltransferase: ubiG.

Reaction sequence 13:
Step 1: Oxaloacetate + Propanoyl-CoA <=> 2-Methylcitrate. 2-Methylcitrate + CoA <=> Propanoyl-CoA + Oxaloacetate + H2O (R00931, EC 2.3.3.5). Catalysed by 2-methylcitrate synthase: prpC.
Step 2: 2-Methylcitrate <=> 2-Methyl-trans-aconitate. 2-Methylcitrate <=> 2-Methyl-trans-aconitate + H2O (R11263, EC 4.2.1.117). Catalysed by 2-methylcitrate dehydratase (2-methyl-trans-aconitate forming): acnD (RAS12_25890).
Step 3: 2-Methyl-trans-aconitate <=> (Z)-But-2-ene-1,2,3-tricarboxylate (R11264, EC 5.3.3.-). Catalysed by 2-methylaconitate isomerase: prpF (RAS12_25885).
Alternative to steps 2-3: 2-Methylcitrate <=> (Z)-But-2-ene-1,2,3-tricarboxylate. 2-Methylcitrate <=> (Z)-But-2-ene-1,2,3-tricarboxylate + H2O (R04424, EC 4.2.1.79). Catalysed by 2-methylcitrate dehydratase: RAS12_15005.
Step 4: (Z)-But-2-ene-1,2,3-tricarboxylate <=> (2S,3R)-3-Hydroxybutane-1,2,3-tricarboxylate. (2S,3R)-3-Hydroxybutane-1,2,3-tricarboxylate <=> (Z)-But-2-ene-1,2,3-tricarboxylate + H2O (R04425, EC 4.2.1.99). Catalysed by aconitate hydratase 2 / 2-methylisocitrate dehydratase: acnB; aconitate hydratase A / 2-methylisocitrate dehydratase: acnA.
Step 5: (2S,3R)-3-Hydroxybutane-1,2,3-tricarboxylate <=> Succinate. (2S,3R)-3-Hydroxybutane-1,2,3-tricarboxylate <=> Pyruvate + Succinate (R00409, EC 4.1.3.30). Catalysed by isocitrate/methylisocitrate lyase: aceA (RAS12_01840); methylisocitrate lyase: prpB (RAS12_14995).
Step 6: Succinate <=> Fumarate. Reaction R02164 (sdhA, RAS12_14965, sdhC, sdhD), as in step 8 of reaction sequence 3.
Step 7: Fumarate <=> (S)-Malate. Reaction R01082 (RAS12_07160, RAS12_17660, fumC), as in step 9 of reaction sequence 3.
Step 8: (S)-Malate <=> Oxaloacetate. Reaction R00342 (RAS12_14990), as in step 10 of reaction sequence 3.

Reaction sequence 14:
Step 1: ADP <=> dADP. dADP + Thioredoxin disulfide + H2O <=> Thioredoxin + ADP (R02017, EC 1.17.4.1). Catalysed by ribonucleoside-diphosphate reductase alpha chain: RAS12_18885; ribonucleoside-diphosphate reductase beta chain: RAS12_18890.
Step 2: dADP <=> dATP. ATP + dADP <=> ADP + dATP (R01137, EC 2.7.4.6). Catalysed by nucleoside-diphosphate kinase: ndk (RAS12_12350).
Step 3: New starting compound: GDP <=> dGDP. dGDP + Thioredoxin disulfide + H2O <=> GDP + Thioredoxin (R02019, EC 1.17.4.1). Catalysed by ribonucleoside-diphosphate reductase alpha chain: RAS12_18885; ribonucleoside-diphosphate reductase beta chain: RAS12_18890.
Step 4: dGDP <=> dGTP. ATP + dGDP <=> ADP + dGTP (R01857, EC 2.7.4.6). Catalysed by nucleoside-diphosphate kinase: ndk.
Step 5: New starting compound: CDP <=> dCDP. dCDP + Thioredoxin disulfide + H2O <=> Thioredoxin + CDP (R02024, EC 1.17.4.1). Catalysed by ribonucleoside-diphosphate reductase alpha chain: RAS12_18885; ribonucleoside-diphosphate reductase beta chain: RAS12_18890.
Step 6: dCDP <=> dCTP. ATP + dCDP <=> ADP + dCTP (R02326, EC 2.7.4.6). Catalysed by nucleoside-diphosphate kinase: ndk.
Step 7: New starting compound: UDP <=> dUDP. dUDP + Thioredoxin disulfide + H2O <=> Thioredoxin + UDP (R02018, EC 1.17.4.1). Catalysed by ribonucleoside-diphosphate reductase alpha chain: RAS12_18885; ribonucleoside-diphosphate reductase beta chain: RAS12_18890.
Step 8: dUDP <=> dUTP. ATP + dUDP <=> ADP + dUTP (R02331, EC 2.7.4.6). Catalysed by nucleoside-diphosphate kinase: ndk.

Reaction sequence 15:
Step 1: L-Glutamyl-tRNA(Glu) <=> (S)-4-Amino-5-oxopentanoate. Reaction R04109 (hemA), as in step 2 of reaction sequence 6.
Step 2: (S)-4-Amino-5-oxopentanoate <=> 5-Aminolevulinate. Reaction R02272 (hemL), as in step 3 of reaction sequence 6.
Step 3: 5-Aminolevulinate <=> Porphobilinogen. Reaction R00036 (hemB), as in step 4 of reaction sequence 6.
Step 4: Porphobilinogen <=> Hydroxymethylbilane. Reaction R00084 (hemC), as in step 5 of reaction sequence 6.
Step 5: Hydroxymethylbilane <=> Uroporphyrinogen III. Reaction R03165 (RAS12_13820), as in step 6 of reaction sequence 6.
Step 6: Uroporphyrinogen III <=> Precorrin 2. 2 S-Adenosyl-L-methionine + Uroporphyrinogen III <=> 2 S-Adenosyl-L-homocysteine + Precorrin 2 (R03194, EC 2.1.1.107). Catalysed by uroporphyrin-III C-methyltransferase / precorrin-2 dehydrogenase / sirohydrochlorin ferrochelatase: cysG (RAS12_28705); uroporphyrin-III C-methyltransferase: cobA (RAS12_03675); uroporphyrin-III C-methyltransferase: RAS12_13815.
Step 7: Precorrin 2 <=> Sirohydrochlorin. Precorrin 2 + NAD+ <=> Sirohydrochlorin + NADH + H+ (R03947, EC 1.3.1.76). Catalysed by uroporphyrin-III C-methyltransferase / precorrin-2 dehydrogenase / sirohydrochlorin ferrochelatase: cysG.
Step 8: Sirohydrochlorin <=> Siroheme. Siroheme + 2 H+ <=> Fe2+ + Sirohydrochlorin (R02864, EC 4.99.1.4). Catalysed by uroporphyrin-III C-methyltransferase / precorrin-2 dehydrogenase / sirohydrochlorin ferrochelatase: cysG.

Reaction sequence 16:
Step 1: Chorismate <=> 4-Hydroxybenzoate. Reaction R01302 (RAS12_09870), as in step 1 of reaction sequence 12.
Step 2: 4-Hydroxybenzoate + all-trans-Polyprenyl diphosphate <=> 4-Hydroxy-3-polyprenylbenzoate. Reaction R05000 (ubiA), as in step 2 of reaction sequence 12.
Step 3: 4-Hydroxy-3-polyprenylbenzoate <=> 2-Polyprenylphenol. Reaction R04985 (ubiD, RAS12_24895), as in step 3 of reaction sequence 12.
Step 4: 2-Polyprenylphenol <=> 2-Polyprenyl-6-hydroxyphenol. 2-Polyprenylphenol + Prephenate + Acceptor <=> 2-Polyprenyl-6-hydroxyphenol + Phenylpyruvate + CO2 + Reduced acceptor (R13439, EC 1.97.1.15). Catalysed by 2-(all-trans-polyprenyl)phenol 6-hydroxylase (prephenate) UbiU: RAS12_08670; 2-(all-trans-polyprenyl)phenol 6-hydroxylase (prephenate) UbiV: RAS12_08665.
Step 5: 2-Polyprenyl-6-hydroxyphenol <=> 2-Polyprenyl-6-methoxyphenol. Reaction R08769 (ubiG), as in step 5 of reaction sequence 12.
Step 6: 2-Polyprenyl-6-methoxyphenol <=> 2-Methoxy-6-all-trans-polyprenyl-1,4-benzoquinol. 2-Polyprenyl-6-methoxyphenol + Prephenate + Acceptor <=> 2-Methoxy-6-all-trans-polyprenyl-1,4-benzoquinol + Phenylpyruvate + CO2 + Reduced acceptor (R13440, EC 1.97.1.15). Catalysed by 2-(all-trans-polyprenyl)phenol 6-hydroxylase (prephenate) UbiU: RAS12_08670; 2-(all-trans-polyprenyl)phenol 6-hydroxylase (prephenate) UbiV: RAS12_08665.
Step 7: 2-Methoxy-6-all-trans-polyprenyl-1,4-benzoquinol <=> 5-Methoxy-2-methyl-3-(all-trans-polyprenyl)benzene-1,4-diol. Reaction R09737 (ubiE), as in step 7 of reaction sequence 12.
Step 8: 5-Methoxy-2-methyl-3-(all-trans-polyprenyl)benzene-1,4-diol <=> 3-Demethylubiquinol. 5-Methoxy-2-methyl-3-(all-trans-polyprenyl)benzene-1,4-diol + Prephenate + Acceptor <=> 3-Demethylubiquinol + Phenylpyruvate + CO2 + Reduced acceptor (R13441, EC 1.97.1.15). Catalysed by 2-(all-trans-polyprenyl)phenol 6-hydroxylase (prephenate) UbiU: RAS12_08670; 2-(all-trans-polyprenyl)phenol 6-hydroxylase (prephenate) UbiV: RAS12_08665.
Step 9: 3-Demethylubiquinol <=> Ubiquinol. Reaction R12657 (ubiG), as in step 9 of reaction sequence 12.

Reaction sequence 17:
Step 1: GTP <=> Formamidopyrimidine nucleoside triphosphate. GTP + H2O <=> Formamidopyrimidine nucleoside triphosphate (R00428, EC 3.5.4.16). Catalysed by GTP cyclohydrolase IA: folE (RAS12_09070); GTP cyclohydrolase IB: folE2 (RAS12_14045).
Step 2: Formamidopyrimidine nucleoside triphosphate <=> 2,5-Diaminopyrimidine nucleoside triphosphate. Formamidopyrimidine nucleoside triphosphate + H2O <=> 2,5-Diaminopyrimidine nucleoside triphosphate + Formate (R05046, EC 3.5.4.16). Catalysed by GTP cyclohydrolase IA: folE; GTP cyclohydrolase IB: folE2.
Step 3: 2,5-Diaminopyrimidine nucleoside triphosphate <=> 2,5-Diamino-6-(5'-triphosphoryl-3',4'-trihydroxy-2'-oxopentyl)-amino-4-oxopyrimidine (R05048, EC 3.5.4.16). Catalysed by GTP cyclohydrolase IA: folE; GTP cyclohydrolase IB: folE2.
Step 4: 2,5-Diamino-6-(5'-triphosphoryl-3',4'-trihydroxy-2'-oxopentyl)-amino-4-oxopyrimidine <=> 7,8-Dihydroneopterin 3'-triphosphate. 7,8-Dihydroneopterin 3'-triphosphate + H2O <=> 2,5-Diamino-6-(5'-triphosphoryl-3',4'-trihydroxy-2'-oxopentyl)-amino-4-oxopyrimidine (R04639, EC 3.5.4.16). Catalysed by GTP cyclohydrolase IA: folE; GTP cyclohydrolase IB: folE2.
Step 5: 7,8-Dihydroneopterin 3'-triphosphate <=> 6-Carboxy-5,6,7,8-tetrahydropterin. 7,8-Dihydroneopterin 3'-triphosphate + H2O <=> 6-Carboxy-5,6,7,8-tetrahydropterin + Acetaldehyde + Triphosphate (R09959, EC 4.1.2.50). Catalysed by 6-pyruvoyltetrahydropterin/6-carboxytetrahydropterin synthase: queD (RAS12_05345).
Step 6: 6-Carboxy-5,6,7,8-tetrahydropterin <=> 7-Carboxy-7-carbaguanine. 6-Carboxy-5,6,7,8-tetrahydropterin <=> 7-Carboxy-7-carbaguanine + Ammonia (R10002, EC 4.3.99.3). Catalysed by 7-carboxy-7-deazaguanine synthase: queE (RAS12_05350).
Step 7: 7-Carboxy-7-carbaguanine <=> 7-Cyano-7-carbaguanine. 2 ATP + Ammonia + 7-Carboxy-7-carbaguanine <=> 2 AMP + 2 Diphosphate + 7-Cyano-7-carbaguanine (R09978, EC 6.3.4.20). Catalysed by 7-cyano-7-deazaguanine synthase: queC (RAS12_25045).
Step 8: 7-Cyano-7-carbaguanine <=> 7-Aminomethyl-7-carbaguanine. 7-Aminomethyl-7-carbaguanine + 2 NADP+ <=> 7-Cyano-7-carbaguanine + 2 NADPH + 2 H+ (R07605, EC 1.7.1.13). Catalysed by 7-cyano-7-deazaguanine reductase: queF (RAS12_01835).

Reaction sequence 18:
Step 1: Phosphoenolpyruvate + D-Erythrose 4-phosphate <=> 2-Dehydro-3-deoxy-D-arabino-heptonate 7-phosphate. Phosphoenolpyruvate + D-Erythrose 4-phosphate + H2O <=> 2-Dehydro-3-deoxy-D-arabino-heptonate 7-phosphate + Orthophosphate (R01826, EC 2.5.1.54). Catalysed by 3-deoxy-7-phosphoheptulonate synthase: RAS12_06405, aroG (RAS12_13685).
Step 2: 2-Dehydro-3-deoxy-D-arabino-heptonate 7-phosphate <=> 3-Dehydroquinate. 2-Dehydro-3-deoxy-D-arabino-heptonate 7-phosphate <=> 3-Dehydroquinate + Orthophosphate (R03083, EC 4.2.3.4). Catalysed by 3-dehydroquinate synthase: aroB (RAS12_22350).
Step 3: 3-Dehydroquinate <=> 3-Dehydroshikimate. 3-Dehydroquinate <=> 3-Dehydroshikimate + H2O (R03084, EC 4.2.1.10). Catalysed by 3-dehydroquinate dehydratase II: RAS12_07205, aroQ (RAS12_18960).
Step 4: 3-Dehydroshikimate <=> Shikimate. Shikimate + NADP+ <=> 3-Dehydroshikimate + NADPH + H+ (R02413, EC 1.1.1.25). Catalysed by shikimate dehydrogenase: aroE (RAS12_19020).
Step 5: Shikimate <=> Shikimate 3-phosphate. ATP + Shikimate <=> ADP + Shikimate 3-phosphate (R02412, EC 2.7.1.71). Catalysed by shikimate kinase: RAS12_22345.

Name of this pathway: Metabolic pathways - Achromobacter seleniivolatilans
KEGG pathway asel01100
